Cardiolipin Biosynthesis CL(15:0/18:2(9Z,11Z)/18:2(9Z,11Z)/22:0) (SMP0221911)

Organism: Homo sapiens
Category: Metabolite Pathway / Metabolic

Description
Cardiolipin (CL) is an important component of the inner mitochondrial membrane where it constitutes about 20% of the total lipid composition. It is essential for the optimal function of numerous enzymes that are involved in mitochondrial energy metabolism (Wikipedia). Cardiolipin biosynthesis occurs mainly in the mitochondria, but there also exists an alternative synthesis route for CDP-diacylglycerol that takes place in the endoplasmic reticulum. This second route may supplement this pathway. All membrane-localized enzymes are coloured dark green in the image. First, dihydroxyacetone phosphate (or glycerone phosphate) from glycolysis is used by the cytosolic enzyme glycerol-3-phosphate dehydrogenase [NAD(+)] to synthesize sn-glycerol 3-phosphate. Second, the mitochondrial outer membrane enzyme glycerol-3-phosphate acyltransferase esterifies an acyl-group to the sn-1 position of sn-glycerol 3-phosphate to form 1-acyl-sn-glycerol 3-phosphate (lysophosphatidic acid or LPA). Third, the enzyme 1-acyl-sn-glycerol-3-phosphate acyltransferase converts LPA into phosphatidic acid (PA or 1,2-diacyl-sn-glycerol 3-phosphate) by esterifying an acyl-group to the sn-2 position of the glycerol backbone. PA is then transferred to the inner mitochondrial membrane to continue cardiolipin synthesis. Fourth, magnesium-dependent phosphatidate cytidylyltransferase catalyzes the conversion of PA into CDP-diacylglycerol. Fifth, CDP-diacylglycerol--glycerol-3-phosphate 3-phosphatidyltransferase synthesizes phosphatidylglycerophosphate (PGP). Sixth, phosphatidylglycerophosphatase and protein-tyrosine phosphatase dephosphorylates PGP to form phosphatidylglycerol (PG). Last, cardiolipin synthase catalyzes the synthesis of cardiolipin by transferring a phosphatidyl group from a second CDP-diacylglycerol to PG. It requires a divalent metal cation cofactor.

Proteins
Glycerol-3-phosphate dehydrogenase [NAD(+)], cytoplasmic (GPD1, P21695); 1-Acyl-sn-glycerol-3-phosphate acyltransferase epsilon (AGPAT5, Q9NUQ2); Phosphatidate cytidylyltransferase 2 (CDS2, O95674); CDP-diacylglycerol--glycerol-3-phosphate 3-phosphatidyltransferase, mitochondrial (PGS1, Q32NB8); Phosphatidylglycerophosphatase and protein-tyrosine phosphatase 1 (PTPMT1, Q8WUK0); Cardiolipin synthase (CRLS1, Q9UJA2); Glycerol-3-phosphate acyltransferase

Genes in the diagram
GPAM

Metabolites
CDP-DG(15:0/15:0); Coenzyme A; Cytidine monophosphate; Cytidine triphosphate; Dihydroxyacetone phosphate; Glycerol 3-phosphate; Hydrogen Ion; LysoPA(15:0/0:0); NAD; NADH; Oleoyl-CoA; PA(15:0/15:0); PG(16:0/16:0); PGP(15:0/15:0); Phosphate; Pyrophosphate; Tetradecanoyl-CoA ; Water

Reactions among these elements
1. Dihydroxyacetone phosphate + NADH => Glycerol 3-phosphate + NAD; catalyst: Glycerol-3-phosphate dehydrogenase [NAD(+)], cytoplasmic (GPD1)
2. CDP-DG(15:0/15:0) + Glycerol 3-phosphate => PGP(15:0/15:0) + Cytidine monophosphate; catalyst: CDP-diacylglycerol--glycerol-3-phosphate 3-phosphatidyltransferase, mitochondrial

References
PMID 16678169, PMID 21173190, PMID 22409430, PMID 16460752, PMID 24549054, PMID 7772607, PMID 14702039, PMID 17974005